One subsystem of AGORA2 Escherichia coli O104 H4 str 11 02093, a genome-scale metabolic model of Escherichia coli O104 H4 str 11 02093, version 2.01: 5 reactions and 3 genes.

- CMP-N-acetyl-beta-neuraminate(2-) + ganglioside GM1 <=> CMP + GD1b + proton in the cytosol. GD1b synthase, encoded by BAE58_RS13345 or WP_000347235.1.
- N-Acetyl-D-galactosaminyl-1,4-beta-N-acetylneuraminyl-2,3-alpha-D- galactosyl-1,4-beta-D-glucosylceramide + CMP-N-acetyl-beta-neuraminate(2-) <=> CMP + GD2 + proton in the cytosol. GD2 synthase, encoded by WP_000347235.1 or BAE58_RS13345.
- CMP-N-acetyl-beta-neuraminate(2-) + GT1a <=> CMP + GQ1 + proton in the cytosol. GQ1 synthase, encoded by BAE58_RS13345 or WP_000347235.1.
- CMP-N-acetyl-beta-neuraminate(2-) + N-acetylneuraminosyl-D-galactosyl-N-acetyl-D-galactosaminyl-(N-acetylneuraminosyl)-D-galactosyl-D-glucosylceramide dianion <=> CMP + GT1b + proton in the cytosol. GT1b synthase, encoded by WP_000347235.1 or BAE58_RS13345.
- GT1b + Water => N-acetylneuraminate + GD1b in the cytosol. Sialidase, Cytosol (Neu2), encoded by WP_000871517.1.

Subsystem: O-glycan degradation